One subsystem of 2702.506 (emmamglass/bacterialvaginosis_interactions), a genome-scale metabolic model of Gardnerella vaginalis: 10 reactions and 11 genes.
The model file names no subsystems; reactions are grouped by the subsystem or pathway that their identifiers have in BiGG, VMH, KEGG or MetaCyc, so a group may be only a fragment of its pathway.
Gene identifiers with a prefix, such as fpra:CG447_11805, appear to be sequence matches in KEGG and can belong to other species.

reaction | equation | compartment | EC | gene rule | PMID
S-Adenosyl-L-Methionine:Cobalt-Precorrin-5B (C1)-Methyltransferase | S-Adenosyl-L-methionine + Cobalt-precorrin 5B ⇌ S-Adenosyl-homocysteine + Cobalt-precorrin 6 + H+ | cytosol | 2.1.1.195 | fpra:CG447_11805 or pth:PTH_0951 | -
3-vinylbacteriochlorophyllide-a:ferredoxin oxidoreductase | Chlorophyllide + Reducedferredoxin + 2 H+ ⇌ 2-deacetyl-2-vinyl bacteriochlorophyllide a + Oxidizedferredoxin | cytosol | - | paa:Paes_1535 | -
3-hydroxyethylbacteriochlorophyllide-a:ferredoxin oxidoreductase | 2-devinyl-2-hydroxyethylchlorophyllide a + 2 H+ + Reducedferredoxin ⇌ 3-Hydroxyethylbacteriochlorophyllide a + Oxidizedferredoxin | cytosol | - | paa:Paes_1535 | -
Anaerobic Cobalt Chelatase | Co2+ + Sirohydrochlorin ⇌ Cobalt-precorrin 2 + 2 H+ | cytosol | 4.99.1.3 | kal:KALB_1452 | -
Coproporphyrinogen-Iii:S-Adenosyl-L-Methionine Oxidoreductase(Decarboxylating) | CoproporphyrinogenIII + 2 S-Adenosyl-L-methionine ⇌ 2 L-Methionine + ProtoporphyrinogenIX + 2 5'-Deoxyadenosine + 2 CO2 | cytosol | 1.3.98.3, 1.3.99.22 | dfo:Dform_00671 | -
(S)-4-Amino-5-oxopentanoate 4,5-aminomutase | L-Glutamate1-semialdehyde ⇌ 5-Aminolevulinate | cytosol | 5.4.3.8 | ckp:ckrop_1905 | -
CobT | Dimethylbenzimidazole + Nicotinate ribonucleotide ⇌ alpha-Ribazole 5'-phosphate + H+ + Niacin | cytosol | 2.4.2.21 | bpsa:BBU_1201 | -
alpha-ribazole 5-phosphate phosphatase | H2O + alpha-Ribazole 5'-phosphate → alpha-Ribazole + Phosphate | cytosol | 3.1.3.73 | cjk:jk0669 | -
adenosylcobyric acid synthase (glutamine-hydrolysing) | Adenosyl cobyrinate diamide + 4 H2O + 4 ATP + 4 L-Glutamine ⇌ Adenosylcobyric acid + 4 ADP + 4 Phosphate + 4 L-Glutamate + 4 H+ | cytosol | 6.3.5.10 | dor:Desor_2793 | -
Magnesium-protoporphyrin IX chelatase | Mg + Protoporphyrin + H2O + ATP ⇌ Mg-protoporphyrin IX + ADP + Phosphate + 3 H+ | cytosol | 6.6.1.1 | ssan:NX02_18490 or mka:MK0192 | -

Genes: fpra:CG447_11805, pth:PTH_0951, paa:Paes_1535, kal:KALB_1452, dfo:Dform_00671, ckp:ckrop_1905, bpsa:BBU_1201, cjk:jk0669, dor:Desor_2793, ssan:NX02_18490, mka:MK0192

Subsystem: Porphyrin and chlorophyll metabolism